Path2Models BMID000000141942: Galactose metabolism
Organism: Xanthomonas campestris pv. campestris (strain 8004)
20 reactions and 27 genes.
The model assigns no subsystems; reactions are grouped by the KEGG pathway of their KEGG reaction, so a group may be only a fragment of its pathway. Arrows are two-way because the pipeline did not curate directions.

1. alpha-D-Glucose 1-phosphate 1,6-phosphomutase (MNXR34277_i), EC 5.4.2.10, 5.4.2.2, 5.4.2.5, 5.4.2.6, 5.4.2.8
   alpha-D-glucose 6-phosphate(2-) ⇌ alpha-D-glucose 1-phosphate(2-)  (intracellular)
   Genes: XC_3608 or XC_3941 or MetaCyc_GCQG_3971_MONOMER

2. UTP:alpha-D-glucose-1-phosphate uridylyltransferase (MNXR37123_i), EC 2.7.7.9
   H(+) + diphosphate(3-) + UDP-D-glucose(2-) ⇌ H(+) + UTP (3-) + alpha-D-glucose 1-phosphate(2-)  (intracellular)
   Genes: XC_1930 or MetaCyc_GCQG_1934_MONOMER

3. UDP-glucose:alpha-D-galactose-1-phosphate uridylyltransferase (MNXR56013_i), EC 2.7.7.12
   alpha-D-galactose 1-phosphate(2-) + UDP-D-glucose(2-) ⇌ alpha-D-glucose 1-phosphate(2-) + UDP-alpha-D-galactose  (intracellular)

4. UDP-glucose 4-epimerase (MNXR55998_i), EC 5.1.3.2
   UDP-D-glucose(2-) ⇌ UDP-alpha-D-galactose  (intracellular)
   Genes: XC_3767 or MetaCyc_GCQG_3651_MONOMER or MetaCyc_GCQG_3791_MONOMER

5. UDP-D-galactopyranose furanomutase (MNXR55999_i), EC 5.4.99.9
   UDP-alpha-D-galactose ⇌ UDP-alpha-D-galactofuranose  (intracellular)
   Genes: MetaCyc_GCQG_3793_MONOMER

6. UTP:D-Tagatose 6-phosphate 1-phosphotransferase (MNXR59464_i), EC 2.7.1.11
   2 H(+) + D-tagatose 1,6-bisphosphate + UDP ⇌ UTP (3-) + D-tagatofuranose 6-phosphate(2-)  (intracellular)
   Genes: XC_0872

7. ATP:D-tagatose-6-phosphate 1-phosphotransferase (MNXR4173_i), EC 2.7.1.11, 2.7.1.144, 2.7.1.145, 2.7.1.56
   H(+) + D-tagatose 1,6-bisphosphate + ADP ⇌ ATP + D-tagatofuranose 6-phosphate(2-)  (intracellular)
   Genes: XC_0872

8. CTP:D-Tagatose 6-phosphate 1-phosphotransferase (MNXR59463_i), EC 2.7.1.11
   2 H(+) + D-tagatose 1,6-bisphosphate + CDP ⇌ CTP(3-) + D-tagatofuranose 6-phosphate(2-)  (intracellular)
   Genes: XC_0872

9. ITP:D-Tagatose 6-phosphate 1-phosphotransferase (MNXR59465_i), EC 2.7.1.11
   2 H(+) + D-tagatose 1,6-bisphosphate + IDP ⇌ ITP(3-) + D-tagatofuranose 6-phosphate(2-)  (intracellular)
   Genes: XC_0872

10. ATP:alpha-D-glucose 6-phosphotransferase (MNXR14890_i), EC 2.7.1.1, 2.7.1.2
   H(+) + alpha-D-glucose 6-phosphate(2-) + ADP ⇌ ATP + alpha-D-glucose  (intracellular)
   Genes: XC_1166 or XC_1223 or XC_1976

11. Lactose galactohydrolase (MNXR35625_i), EC 3.2.1.108, 3.2.1.23
   H2O + lactose ⇌ D-galactopyranose + alpha-D-glucose  (intracellular)
   Genes: XC_2985 or XC_4208

12. alpha-D-Glucose 6-phosphate phosphohydrolase (MNXR14892_i), EC 3.1.3.9
   H2O + alpha-D-glucose 6-phosphate(2-) ⇌ phosphate + alpha-D-glucose  (intracellular)
   Genes: XC_1166 or XC_1223 or XC_1976

13. D-Galactose:NAD+ 1-oxidoreductase (MNXR35561_i), EC 1.1.1.48
   H(+) + NADH(2-) + D-galactono-1,4-lactone ⇌ NAD(+) + D-galactopyranose  (intracellular)
   Genes: XC_3491

14. D-Galactose:NADP+ 1-oxidoreductase (MNXR35563_i), EC 1.1.1.120, 1.1.1.48
   H(+) + D-galactono-1,4-lactone + NADPH ⇌ NADP(+) + D-galactopyranose  (intracellular)
   Genes: XC_3491

15. Galactan galactohydrolase (MNXR59222_i), EC 3.2.1.23
   H2O + galactan ⇌ galactan + D-galactopyranose  (intracellular)
   Genes: XC_1214 or XC_2985 or XC_4208

16. 2-dehydro-3-deoxy-D-galactonate-6-phosphate D-glyceraldehyde-3-phosphate-lyase (pyruvate-forming) (MNXR33277_i), EC 4.1.2.21
   pyruvate + D-glyceraldehyde 3-phosphate ⇌ 6-phosphonato-2-dehydro-3-deoxy-D-galactate(3-)  (intracellular)
   Genes: XC_2487 or MetaCyc_GCQG_2495_MONOMER

17. ATP:2-dehydro-3-deoxy-galactonokinase (MNXR33792_i), EC 2.7.1.58
   H(+) + ADP + 6-phosphonato-2-dehydro-3-deoxy-D-galactate(3-) ⇌ 2-dehydro-3-deoxy-D-galactonate + ATP  (intracellular)
   Genes: XC_2490 or MetaCyc_GCQG_2498_MONOMER

18. D-Galactonate hydro-lyase (MNXR2500_i), EC 4.2.1.6
   D-galactonate ⇌ 2-dehydro-3-deoxy-D-galactonate + H2O  (intracellular)
   Genes: XC_2488 or MetaCyc_GCQG_2496_MONOMER

19. sucrose glucohydrolase (MNXR55928_i), EC 3.2.1.10, 3.2.1.20, 3.2.1.26, 3.2.1.48
   sucrose + H2O ⇌ beta-D-fructofuranose + D-glucopyranose  (intracellular)
   Genes: XC_1002 or XC_1642 or XC_1645

20. N-acetyl-D-galactosamine 6-phosphate amidohydrolase (MNXR59797_i), EC 3.5.1.25
   H2O + N-acetyl-D-galactosamine 6-phosphate ⇌ acetate + D-galactosamine 6-phosphate  (intracellular)
   Genes: MetaCyc_GCQG_752_MONOMER